One subsystem of 2702.466 (emmamglass/bacterialvaginosis_interactions), a genome-scale metabolic model of Gardnerella vaginalis: 3 reactions and 3 genes.
The model file names no subsystems; reactions are grouped by the subsystem or pathway that their identifiers have in BiGG, VMH, KEGG or MetaCyc, so a group may be only a fragment of its pathway.
Identifiers like cthm:CFE_0172 are KEGG genes, often of other species, which seem to stand in for this genome's matching genes.

1. carbon-monoxide,water:ferredoxin oxidoreductase, EC 1.2.7.4
   CO2 + 3 H+ + Reducedferredoxin <=> CO + H2O + Oxidizedferredoxin  (cytosol)
   Genes: cthm:CFE_0172

2. 5,10-methylenetetrahydromethanopterin:glycine hydroxymethyltransferase, EC 2.1.2.-, 2.1.2.1
   H4MPT + L-Serine <=> 5,10-Methylenetetrahydromethanopterin + H2O + Glycine  (cytosol)
   Genes: emt:CPZ25_004365

3. Fructose-Bisphosphate Aldolase, Putative, EC 4.1.2.13
   Glycerone-phosphate + Glyceraldehyde3-phosphate <=> D-fructose-1,6-bisphosphate  (cytosol)
   Genes: gvg:HMPREF0421_20056

Genes: cthm:CFE_0172, emt:CPZ25_004365, gvg:HMPREF0421_20056

Subsystem: Methane metabolism